AGORA2 Acidaminococcus sp D21: Unassigned
Organism: Acidaminococcus sp D21
4 reactions and 5 genes.

1. Oxaloacetate Decarboxylase, EC 1.1.1.38, 1.1.1.40, 4.1.1.-, 4.1.1.3
   H+ + Oxaloacetate → CO2 + Pyruvate  (cytosol)
   Genes: 563191.3.peg.1243 or 563191.3.peg.1757 or 563191.3.peg.643

2. ATP:(R)-Glycerate 3-Phosphotransferase Ec:2.7.1.31
   ATP + D-glycerate → 3-Phospho-D-glycerate + ADP + H+  (cytosol)
   Genes: 563191.3.peg.669

3. Isocitrate:NADP+ Oxidoreductase (Decarboxylating) Ec:1.1.1.42
   Isocitrate + NADP+ ⇌ oxalatosuccinate(3-) + H+ + NADPH  (cytosol)
   Genes: 563191.3.peg.446

4. Oxalosuccinate:NADP+ Oxidoreductase (Decarboxylating) Ec:1.1.1.42
   oxalatosuccinate(3-) + H+ → 2-Oxoglutarate + CO2  (cytosol)
   Genes: 563191.3.peg.446

Genes: 563191.3.peg.1243, 563191.3.peg.1757, 563191.3.peg.643, 563191.3.peg.446, 563191.3.peg.669